# Citrate cycle (TCA cycle) - Enterobacter lignolyticus G5
KEGG pathway kle00020
Organism: Enterobacter lignolyticus G5 (Prokaryotes > Bacteria > Enterobacteria > Pluralibacter)
Genes are placed on KEGG's reference pathway by orthology. The organism may not use every step.
Class: Metabolism > Carbohydrate metabolism

The citrate cycle (TCA cycle, Krebs cycle) is an important aerobic pathway for the final steps of the oxidation of carbohydrates and fatty acids. The cycle starts with acetyl-CoA, the activated form of acetate, derived from glycolysis and pyruvate oxidation for carbohydrates and from beta oxidation of fatty acids. The two-carbon acetyl group in acetyl-CoA is transferred to the four-carbon compound of oxaloacetate to form the six-carbon compound of citrate. In a series of reactions two carbons in citrate are oxidized to CO2 and the reaction pathway supplies NADH for use in the oxidative phosphorylation and other metabolic processes. The pathway also supplies important precursor metabolites including 2-oxoglutarate. At the end of the cycle the remaining four-carbon part is transformed back to oxaloacetate. According to the genome sequence data, many organisms seem to lack genes for the full cycle, but contain genes for specific segments.

Citrate cycle (TCA cycle, Krebs cycle) (module M00009, complete in this genome):
1. Acetyl-CoA + Oxaloacetate <=> Citrate. Citrate + CoA <=> Acetyl-CoA + H2O + Oxaloacetate (R00351, EC 2.3.3.1, 2.3.3.5). Catalysed by citrate synthase: gltA (AO703_06780); 2-methylcitrate synthase: AO703_14955.
2. Citrate <=> Isocitrate. Citrate <=> cis-Aconitate + H2O (R01325, EC 4.2.1.3). Catalysed by aconitate hydratase: AO703_09680; aconitate hydratase 2 / 2-methylisocitrate dehydratase: AO703_03865. Then: Isocitrate <=> cis-Aconitate + H2O (R01900, EC 4.2.1.3). Catalysed by aconitate hydratase: AO703_09680; aconitate hydratase 2 / 2-methylisocitrate dehydratase: AO703_03865. Alternatively: Citrate <=> Isocitrate (R01324, EC 4.2.1.3). Catalysed by aconitate hydratase: AO703_09680; aconitate hydratase 2 / 2-methylisocitrate dehydratase: AO703_03865.
3. Isocitrate => 2-Oxoglutarate. Isocitrate + NADP+ <=> Oxalosuccinate + NADPH + H+ (R01899, EC 1.1.1.42). Catalysed by isocitrate dehydrogenase: AO703_08920. Then: Oxalosuccinate <=> 2-Oxoglutarate + CO2 (R00268, EC 1.1.1.42). Catalysed by isocitrate dehydrogenase: AO703_08920. Alternatively: Isocitrate + NADP+ <=> 2-Oxoglutarate + CO2 + NADPH + H+ (R00267, EC 1.1.1.42). Catalysed by isocitrate dehydrogenase: AO703_08920.
4. 2-Oxoglutarate + Enzyme N6-(lipoyl)lysine => [Dihydrolipoyllysine-residue succinyltransferase] S-succinyldihydrolipoyllysine. 2-Oxoglutarate + Thiamin diphosphate <=> 3-Carboxy-1-hydroxypropyl-ThPP + CO2 (R00621, EC 1.2.4.2). Catalysed by 2-oxoglutarate dehydrogenase E1 component: AO703_06805. Then: 3-Carboxy-1-hydroxypropyl-ThPP + Enzyme N6-(lipoyl)lysine <=> [Dihydrolipoyllysine-residue succinyltransferase] S-succinyldihydrolipoyllysine + Thiamin diphosphate (R03316, EC 1.2.4.2). Catalysed by 2-oxoglutarate dehydrogenase E1 component: AO703_06805. Alternatively: 2-Oxoglutarate + Enzyme N6-(lipoyl)lysine <=> [Dihydrolipoyllysine-residue succinyltransferase] S-succinyldihydrolipoyllysine + CO2 (R01700, EC 1.2.4.2). Catalysed by 2-oxoglutarate dehydrogenase E1 component: AO703_06805.
5. [Dihydrolipoyllysine-residue succinyltransferase] S-succinyldihydrolipoyllysine <=> Succinyl-CoA + Enzyme N6-(dihydrolipoyl)lysine. Succinyl-CoA + Enzyme N6-(dihydrolipoyl)lysine <=> CoA + [Dihydrolipoyllysine-residue succinyltransferase] S-succinyldihydrolipoyllysine (R02570, EC 2.3.1.61). Catalysed by 2-oxoglutarate dehydrogenase E2 component (dihydrolipoamide succinyltransferase): AO703_06810.
6. Enzyme N6-(dihydrolipoyl)lysine <=> Enzyme N6-(lipoyl)lysine. Enzyme N6-(dihydrolipoyl)lysine + NAD+ <=> Enzyme N6-(lipoyl)lysine + NADH + H+ (R07618, EC 1.8.1.4). Catalysed by dihydrolipoyl dehydrogenase: AO703_03845.
7. Succinyl-CoA <=> Succinate. ATP + Succinate + CoA <=> ADP + Orthophosphate + Succinyl-CoA (R00405, EC 6.2.1.5). Catalysed by succinyl-CoA synthetase alpha subunit: AO703_06820; succinyl-CoA synthetase beta subunit: sucC (AO703_06815).
8. Succinate <=> Fumarate. Quinone + Succinate <=> Hydroquinone + Fumarate (R02164, EC 1.3.5.1). Catalysed by succinate dehydrogenase flavoprotein subunit: sdhA (AO703_06795); succinate dehydrogenase iron-sulfur subunit: sdhB (AO703_06800); succinate dehydrogenase cytochrome b subunit: sdhC (AO703_06785); succinate dehydrogenase membrane anchor subunit: sdhD (AO703_06790); succinate dehydrogenase flavoprotein subunit: AO703_01945; succinate dehydrogenase iron-sulfur subunit: AO703_01940; succinate dehydrogenase subunit C: AO703_01935; succinate dehydrogenase subunit D: AO703_01930.
9. Fumarate <=> (S)-Malate. (S)-Malate <=> Fumarate + H2O (R01082, EC 4.2.1.2). Catalysed by fumarate hydratase D: AO703_11545; fumarate hydratase, class I: AO703_11120, AO703_13310, AO703_13530; fumarate hydratase, class II: fumC (AO703_11020).
10. (S)-Malate => Oxaloacetate. (S)-Malate + NAD+ <=> Oxaloacetate + NADH + H+ (R00342, EC 1.1.1.37). Catalysed by malate dehydrogenase: AO703_19040. Alternatively: (S)-Malate + Quinone <=> Oxaloacetate + Hydroquinone (R00361, EC 1.1.5.4). Catalysed by malate dehydrogenase (quinone): AO703_14390.

Pyruvate oxidation, pyruvate => acetyl-CoA (module M00307, complete in this genome):
1. Pyruvate + Thiamin diphosphate => 2-(alpha-Hydroxyethyl)thiamine diphosphate. Pyruvate + Thiamin diphosphate <=> 2-(alpha-Hydroxyethyl)thiamine diphosphate + CO2 (R00014, EC 1.2.4.1). Catalysed by pyruvate dehydrogenase E1 component: aceE (AO703_03835).
2. 2-(alpha-Hydroxyethyl)thiamine diphosphate + Enzyme N6-(lipoyl)lysine <=> [Dihydrolipoyllysine-residue acetyltransferase] S-acetyldihydrolipoyllysine + Thiamin diphosphate (R03270, EC 1.2.4.1). Catalysed by pyruvate dehydrogenase E1 component: aceE.
3. [Dihydrolipoyllysine-residue acetyltransferase] S-acetyldihydrolipoyllysine <=> Acetyl-CoA + Enzyme N6-(dihydrolipoyl)lysine. Acetyl-CoA + Enzyme N6-(dihydrolipoyl)lysine <=> CoA + [Dihydrolipoyllysine-residue acetyltransferase] S-acetyldihydrolipoyllysine (R02569, EC 2.3.1.12). Catalysed by pyruvate dehydrogenase E2 component (dihydrolipoyllysine-residue acetyltransferase): aceF (AO703_03840).
* Alternative to steps 1-3: Pyruvate => Acetyl-CoA. Pyruvate + CoA + NAD+ <=> Acetyl-CoA + CO2 + NADH + H+ (R00209, EC 1.2.1.104). Catalysed by pyruvate dehydrogenase E1 component: aceE; dihydrolipoyl dehydrogenase: AO703_03845; pyruvate dehydrogenase E2 component (dihydrolipoyllysine-residue acetyltransferase): aceF. Alternatively: 2 Reduced ferredoxin + Acetyl-CoA + CO2 + 2 H+ <=> 2 Oxidized ferredoxin + Pyruvate + CoA (R01196, EC 1.2.7.1). Catalysed by pyruvate-ferredoxin/flavodoxin oxidoreductase: AO703_10055. Alternatively: Pyruvate + CoA + Oxidized flavodoxin <=> Acetyl-CoA + CO2 + Reduced flavodoxin (R10866, EC 1.2.8.1). Catalysed by pyruvate-ferredoxin/flavodoxin oxidoreductase: AO703_10055.
4. Enzyme N6-(dihydrolipoyl)lysine <=> Enzyme N6-(lipoyl)lysine. Reaction R07618 (AO703_03845), as in step 6 of module M00009.

Further reactions:
* Oxaloacetate => Phosphoenolpyruvate. ATP + Oxaloacetate <=> ADP + Phosphoenolpyruvate + CO2 (R00341, EC 4.1.1.49). Catalysed by phosphoenolpyruvate carboxykinase (ATP): AO703_19755.

Modules complete in this genome:
* Citrate cycle, first carbon oxidation, oxaloacetate => 2-oxoglutarate (M00010)
* Citrate cycle, second carbon oxidation, 2-oxoglutarate => oxaloacetate (M00011)
* Gluconeogenesis, oxaloacetate => fructose-6P (M00003)
* Citrate cycle (TCA cycle, Krebs cycle) (M00009)
* Pyruvate oxidation, pyruvate => acetyl-CoA (M00307)
* Methylcitrate cycle (M00982)
